Path2Models BMID000000141316: genome-scale metabolic model of Vibrio vulnificus (strain YJ016)
Generated automatically from KEGG and MetaCyc with the SuBliMinaL Toolbox for the Path2Models project (PMID 24180668). The file also holds 1929 placeholder transport steps without genes, one for each metabolite, which are not listed.

The model has 2025 reactions, 3799 metabolites and 1852 genes. Metabolites by compartment: intracellular 1883, extracellular 1883, biomass 33.
The model assigns no subsystems; reactions are grouped by the KEGG pathway of their KEGG reaction, so a group may be only a fragment of its pathway. Arrows are two-way because the pipeline did not curate directions.

Subsystems (reactions, genes):
- Reactions with no subsystem: 768, 616
- Purine metabolism: 95, 151
- Pyrimidine metabolism: 81, 86
- Arginine and proline metabolism: 57, 75
- Amino sugar and nucleotide sugar metabolism: 45, 88
- Pyruvate metabolism: 42, 98
- Glycolysis / Gluconeogenesis: 41, 76
- Glycine, serine and threonine metabolism: 41, 78
- Cysteine and methionine metabolism: 38, 43
- Porphyrin and chlorophyll metabolism: 38, 48
- Fatty acid degradation: 33, 26
- Phenylalanine, tyrosine and tryptophan biosynthesis: 32, 45
- Glyoxylate and dicarboxylate metabolism: 31, 56
- Alanine, aspartate and glutamate metabolism: 31, 66
- Methane metabolism: 30, 73
- Fatty acid biosynthesis: 30, 20
- Ubiquinone and other terpenoid-quinone biosynthesis: 30, 36
- Galactose metabolism: 29, 44
- Carbon fixation pathways in prokaryotes: 29, 74
- Glycerophospholipid metabolism: 29, 47
- Folate biosynthesis: 28, 32
- One carbon pool by folate: 27, 32
- Pentose phosphate pathway: 26, 57
- Citrate cycle (TCA cycle): 26, 45
- Butanoate metabolism: 25, 46
- Fatty acid elongation: 25, 13
- Starch and sucrose metabolism: 24, 31
- Valine, leucine and isoleucine degradation: 24, 29
- Valine, leucine and isoleucine biosynthesis: 24, 28
- Propanoate metabolism: 22, 29
- Tyrosine metabolism: 22, 34
- Aminoacyl-tRNA biosynthesis: 22, 49
- Fructose and mannose metabolism: 21, 44
- Pantothenate and CoA biosynthesis: 21, 38
- Lipopolysaccharide biosynthesis: 21, 30
- Carbon fixation in photosynthetic organisms: 20, 43
- Histidine metabolism: 20, 35
- Nicotinate and nicotinamide metabolism: 20, 32
- Terpenoid backbone biosynthesis: 19, 23
- Nitrogen metabolism: 19, 36
- Vitamin B6 metabolism: 18, 15
- Sulfur metabolism: 16, 24
- Lysine biosynthesis: 16, 33
- Biotin metabolism: 16, 18
- Pentose and glucuronate interconversions: 15, 25
- Glutathione metabolism: 14, 25
- Glycerolipid metabolism: 14, 30
- Peptidoglycan biosynthesis: 14, 21
- Phenylalanine metabolism: 14, 19
- Riboflavin metabolism: 12, 21
- Biosynthesis of unsaturated fatty acids: 11, 18
- beta-Alanine metabolism: 11, 11
- alpha-Linolenic acid metabolism: 11, 8
- Tryptophan metabolism: 10, 10
- Benzoate degradation: 10, 14
- Thiamine metabolism: 10, 12
- Lysine degradation: 9, 11
- Selenocompound metabolism: 9, 16
- Ascorbate and aldarate metabolism: 8, 16
- Cyanoamino acid metabolism: 8, 14
- Inositol phosphate metabolism: 7, 5
- Taurine and hypotaurine metabolism: 7, 19
- D-Glutamine and D-glutamate metabolism: 7, 24
- Steroid degradation: 7, 2
- Geraniol degradation: 6, 7
- Chlorocyclohexane and chlorobenzene degradation: 6, 2
- Streptomycin biosynthesis: 6, 10
- Chloroalkane and chloroalkene degradation: 6, 6
- C5-Branched dibasic acid metabolism: 5, 13
- Xylene degradation: 5, 4
- Lipoic acid metabolism: 5, 2
- Biosynthesis of siderophore group nonribosomal peptides: 4, 9
- Tropane, piperidine and pyridine alkaloid biosynthesis: 4, 7
- Polyketide sugar unit biosynthesis: 4, 8
- Ether lipid metabolism: 4, 1
- Sphingolipid metabolism: 4, 5
- Phenylpropanoid biosynthesis: 4, 3
- Betalain biosynthesis: 4, 1
- Glucosinolate biosynthesis: 3, 4
- Styrene degradation: 3, 5
- Dioxin degradation: 3, 4
- Phosphonate and phosphinate metabolism: 3, 5
- Linoleic acid metabolism: 3, 3
- Toluene degradation: 3, 2
- Nitrotoluene degradation: 3, 3
- Limonene and pinene degradation: 3, 3
- Aminobenzoate degradation: 2, 3
- Synthesis and degradation of ketone bodies: 2, 4
- Novobiocin biosynthesis: 2, 8
- Isoquinoline alkaloid biosynthesis: 2, 6
- Fluorobenzoate degradation: 2, 1
- D-Alanine metabolism: 2, 6
- Naphthalene degradation: 2, 4
- Butirosin and neomycin biosynthesis: 2, 3
- Caprolactam degradation: 2, 4
- Penicillin and cephalosporin biosynthesis: 2, 2
- Glycosphingolipid biosynthesis - ganglio series: 2, 3
- Retinol metabolism: 2, 2
- Glycosaminoglycan degradation: 2, 3
- Benzoxazinoid biosynthesis: 1, 2
- Biosynthesis of vancomycin group antibiotics: 1, 2
- Tetracycline biosynthesis: 1, 5
- Aflatoxin biosynthesis: 1, 5
- Biosynthesis of type II polyketide products: 1, 2
- Arachidonic acid metabolism: 1, 1
- Zeatin biosynthesis: 1, 1
- Biosynthesis of ansamycins: 1, 4
- Ethylbenzene degradation: 1, 2
- Bisphenol degradation: 1, 1
- Drug metabolism - other enzymes: 1, 1
- Atrazine degradation: 1, 2

Biomass reaction BIOMASS_REACTION: glycine + L-tyrosine zwitterion + L-aspartate(1-) + L-lysinium(1+) + L-threonine zwitterion + L-isoleucine zwitterion + L-leucine zwitterion + L-valine zwitterion + L-argininium(1+) + L-asparagine zwitterion + glutamate(1-) + L-glutamine zwitterion + L-proline + L-histidine zwitterion + L-alanine zwitterion + L-serine + L-cysteine zwitterion + L-methionine zwitterion + L-phenylalanine + L-tryptophan zwitterion + AMP + GMP(3-) + CMP + UMP(2-) + dAMP + dGMP(2-) + dCMP(2-) + dTMP + glycogen + ATP => ADP + phosphate + biomass